Cardiolipin Biosynthesis CL(10:0/15:1(11Z)/16:0/25:1(11Z)) (SMP0004138, PW004936)

Organism: Saccharomyces cerevisiae
Category: Metabolite Pathway / Metabolic

Description
The biosynthesis of cardiolipin (CL) begins in the endoplasmic reticulum. Glycerone phosphate interacts with an NADPH resulting in the release of NADP and glycerol 3-phosphate. Glycerol 3-phosphate reacts with glycerol-3-phosphate O-acyltransferase resulting in the release of 1-acyl-sn-glycerol 3-phosphate (lysophosphatidic acid or LysoPA). The resulting compound reacts with an acyl-CoA via lysophosphatidate acyltransferase, resulting in the release of a phosphatidic acid (PA or 1,2-diacyl-sn-glycerol 3-phosphate). Phosphatidic acid is transported to the mitochondrial outer membrane. Once in, it gets transported into the mitochondrial inner membrane. The phosphatidic acid reacts with cytidine triphosphate through a phosphatidate cytidyltransferase resulting in the release of a CDP-diacylglycerol (CDP-DG). The resulting compound reacts with a glycerol 3-phosphate through a CDP-diacylglycerol-glycerol-3-phosphate 3-phosphatidyltransferase resulting in the release of cytidine monophosphate and phosphatidylglycerophosphate (PGP). PGP reacts with phosphatidylglycerophosphatase GEP4 resulting in the release of phosphatidylglycerol (PG). PG reacts with a CDP-DG through a cardiolipin synthase resulting in the release of CL and cytidine monophosphate. Cardiolipin remodelling begins with the removal of an acyl chain to form 1-monolysocardiolipin (1-MLCL) via the lipase Cld1p. This is followed by the enzyme Taz1p transferring an acyl chain from a phospholipid (e.g. phosphatidylcholine) to reform cardiolipin.

Reactions and transport
1. Hydrogen Ion + Glycerone phosphate + NADPH => NADP + Glycerol 3-phosphate
2. (2E)-Hexadecenoyl-CoA + Glycerol 3-phosphate => Coenzyme A + 1-palmitoylglycerol 3-phosphate; catalysed by Glycerol-3-phosphate O-acyltransferase (GPT2, SCT1)
3. Palmityl-CoA + 1-palmitoylglycerol 3-phosphate => Coenzyme A + PA(10:0/15:1(11Z)); catalysed by oleoyl-CoA: lysophosphatidate acyltransferase (LOA1, ALE1, TGL4, SLC1, TGL5)
4. Transport: PA(10:0/15:1(11Z)) [Mitochondrial Outer Membrane] => PA(10:0/15:1(11Z)) [Inner Membrane]; transporter: Ups1/Mdm35p heterodimer (UPS1, MDM35)
5. Transport: PA(10:0/15:1(11Z)) [Endoplasmic Reticulum] => PA(10:0/15:1(11Z)) [Mitochondrial Outer Membrane]; transporter: ERMES COMPLEX (MMM1, MDM12, MDM10, MDM34)
6. Cytidine triphosphate + Hydrogen Ion + PA(10:0/15:1(11Z)) => Pyrophosphate + CDP-DG(10:0/15:1(11Z)); catalysed by Phosphatidate cytidylyltransferase (CDS1, TAM41); EC 2.7.7.41
7. Glycerol 3-phosphate + CDP-DG(10:0/15:1(11Z)) => Cytidine monophosphate + PGP(16:0/16:0) + Hydrogen Ion; catalysed by CDP-diacylglycerol--glycerol-3-phosphate 3-phosphatidyltransferase (PGS1); EC 2.7.8.5
8. Water + PGP(16:0/16:0) => PG(16:0/16:0) + Phosphate; catalysed by Phosphatidylglycerophosphatase GEP4, mitochondrial (GEP4); EC 3.1.3.27
9. PG(16:0/16:0) + CDP-DG(16:0/25:1(11Z)) => Cytidine monophosphate + CL(10:0/15:1(11Z)/16:0/25:1(11Z)) + Hydrogen Ion; catalysed by Cardiolipin synthase (CMP-forming) (CRD1); EC 2.7.8.41
10. CL(10:0/15:1(11Z)/16:0/25:1(11Z)) => CL(10:0/15:1(11Z)/16:0/25:1(11Z)) (the change is not specified)
11. CL(10:0/15:1(11Z)/16:0/25:1(11Z)) => 1-MLCL(0:0/16:0/16:0/16:0); catalysed by lipase Cldp1 (CENPK1137D_3078)
12. 1-MLCL(0:0/16:0/16:0/16:0) => 2-MLCL(16:0/16:0/16:0/0:0)
13. 2-MLCL(16:0/16:0/16:0/0:0) => 2-MLCL(16:0/16:0/16:0/0:0) (the change is not specified)
14. 2-MLCL(16:0/16:0/16:0/0:0) => CL(10:0/15:1(11Z)/16:0/25:1(11Z)); catalysed by transacylase Taz1p (CENPK1137D_1833)

Proteins
Glycerol-3-phosphate O-acyltransferase 2 (GPT2, P36148); Glycerol-3-phosphate O-acyltransferase 1 (SCT1, P32784); acyl-CoA:lyso-phospholipid acyltransferase (ALE1, Q08548); Probable 1-acyl-sn-glycerol-3-phosphate acyltransferase (SLC1, P33333); Lipase 4 (TGL4, P36165); Lysophosphatidic acid:oleoyl-CoA acyltransferase 1 (LOA1, Q06508); Lipase 5 (TGL5, Q12043); CDP-diacylglycerol--glycerol-3-phosphate 3-phosphatidyltransferase (PGS1, P25578); Phosphatidate cytidylyltransferase, mitochondrial (TAM41, P53230); Phosphatidylglycerophosphatase GEP4, mitochondrial (GEP4, P38812); Protein UPS1, mitochondrial (UPS1, Q05776); Mitochondrial distribution and morphology protein 34 (MDM34, P53083); Phosphatidate cytidylyltransferase (CDS1, P38221); Mitochondrial distribution and morphology protein 35 (MDM35, O60200); Maintenance of mitochondrial morphology protein 1 (MMM1, P41800); Mitochondrial distribution and morphology protein 10 (MDM10, P18409); Mitochondrial distribution and morphology protein 12 (MDM12, Q92328); Cardiolipin synthase (CMP-forming) (CRD1, Q07560); lipase Cldp1 (CENPK1137D_3078, N1P9W4); transacylase Taz1p (CENPK1137D_1833, N1NWI7)

Metabolites
(2E)-Hexadecenoyl-CoA; 1-MLCL(0:0/16:0/16:0/16:0); 1-palmitoylglycerol 3-phosphate; 2-MLCL(16:0/16:0/16:0/0:0); CDP-DG(10:0/15:1(11Z)); CDP-DG(16:0/25:1(11Z)); CL(10:0/15:1(11Z)/16:0/25:1(11Z)); Coenzyme A; Cytidine monophosphate; Cytidine triphosphate; Glycerol 3-phosphate; Glycerone phosphate; Hydrogen Ion; NADP; NADPH; PA(10:0/15:1(11Z)); PG(16:0/16:0); PGP(16:0/16:0); Palmityl-CoA; Phosphate; Pyrophosphate; Water

References
PMID 8196651, PMID 7961476, PMID 15210723, PMID 7476212, PMID 8789261, PMID 9169874, PMID 11544256, PMID 8196765, PMID 24374639, PMID 7608137, PMID 1332308, PMID 8972579, PMID 8203164